382_genome (pavan-kumar-s/community_modelling): 2-methylcitrate cycle II
Organism: an organism or community that the file does not name
7 reactions and 6 genes.

1. (2S,3R)-3-hydroxybutane-1,2,3-tricarboxylate pyruvate-lyase (succinate-forming), EC 4.1.3.30
   Methylisocitrate ⇌ Pyruvate + Succinate  (cytosol)
   Genes: NODE_1_3653542_3654411

2. methyisocitrate lyase, mitochondrial, EC 4.1.3.30
   2-Methylcitrate ⇌ Pyruvate + Succinate  (cytosol)
   Genes: NODE_1_3653542_3654411

3. Propanoate:CoA ligase (AMP-forming), EC 6.2.1.17
   ATP + CoA + Propionate → PPi + H+ + AMP + Propionyl-CoA  (cytosol)
   Genes: NODE_1_3657286_3659169 or NODE_1_2889453_2887498

4. propanoyl-CoA:oxaloacetate C-propanoyltransferase (thioester-hydrolysing, 1-carboxyethyl-forming), EC 2.3.3.5, 4.1.3.31
   H2O + Oxaloacetate + Propionyl-CoA → H+ + CoA + 2-Methylcitrate  (cytosol)
   Genes: NODE_1_3654592_3655755

5. ATP:propanoate adenylyltransferase, EC 6.2.1.17
   ATP + Propionate → PPi + Propionyladenylate  (cytosol)
   Genes: NODE_1_3657286_3659169 or NODE_1_2889453_2887498

6. Propionyladenylate:CoA propionyltransferase, EC 6.2.1.17
   CoA + Propionyladenylate → H+ + AMP + Propionyl-CoA  (cytosol)
   Genes: NODE_1_3657286_3659169 or NODE_1_2889453_2887498

7. (2S,3R)-3-Hydroxybutane-1,2,3-tricarboxylate hydro-lyase, EC 4.2.1.99
   Methylisocitrate ⇌ H2O + cis-2-Methylaconitate  (cytosol)
   Genes: NODE_1_3422204_3424792 or NODE_2_492966_495638